Glycerophospholipid metabolism in Saccharomyces cerevisiae S288C (part 3 of 3)
Subsystem of Model Exported from COBRA Toolbox (hongzhonglu/yeast_GEM_multi_omics_analysis), a genome-scale metabolic model of Saccharomyces cerevisiae S288C. It holds 320 reactions and 24 genes.

202. MLCL (2-18:1, 3-18:0, 4-16:1):PC (1-16:1, 2-18:1) acyltransferase, mitochondrial membrane (r_2689)
   monolysocardiolipin (2-18:1, 3-18:0, 4-16:1) + phosphatidylcholine (1-16:1, 2-18:1) ⇌ 1-acylglycerophosphocholine (16:1) + cardiolipin (1-18:1, 2-18:1, 3-18:0, 4-16:1)  (cytoplasm)
   Genes: TAZ1 [YPR140W]

203. MLCL (2-18:1, 3-18:1, 4-16:1):PC (1-16:1, 2-18:1) acyltransferase, mitochondrial membrane (r_2697)
   monolysocardiolipin (2-18:1, 3-18:1, 4-16:1) + phosphatidylcholine (1-16:1, 2-18:1) ⇌ 1-acylglycerophosphocholine (16:1) + cardiolipin (1-18:1, 2-18:1, 3-18:1, 4-16:1)  (cytoplasm)
   Genes: TAZ1 [YPR140W]

204. MLCL (2-18:1, 3-16:0, 4-18:1):PC (1-16:1, 2-18:1) acyltransferase, mitochondrial membrane (r_2705)
   monolysocardiolipin (2-18:1, 3-16:0, 4-18:1) + phosphatidylcholine (1-16:1, 2-18:1) ⇌ 1-acylglycerophosphocholine (16:1) + cardiolipin (1-18:1, 2-18:1, 3-16:0, 4-18:1)  (cytoplasm)
   Genes: TAZ1 [YPR140W]

205. MLCL (2-18:1, 3-16:1, 4-18:1):PC (1-16:1, 2-18:1) acyltransferase, mitochondrial membrane (r_2713)
   monolysocardiolipin (2-18:1, 3-16:1, 4-18:1) + phosphatidylcholine (1-16:1, 2-18:1) ⇌ 1-acylglycerophosphocholine (16:1) + cardiolipin (1-18:1, 2-18:1, 3-16:1, 4-18:1)  (cytoplasm)
   Genes: TAZ1 [YPR140W]

206. MLCL (1-16:0, 2-16:1, 4-18:1):PC (1-16:1, 2-18:1) acyltransferase, mitochondrial membrane (r_2729)
   monolysocardiolipin (1-16:0, 2-16:1, 4-18:1) + phosphatidylcholine (1-16:1, 2-18:1) ⇌ 1-acylglycerophosphocholine (16:1) + cardiolipin (1-16:0, 2-16:1, 3-18:1, 4-18:1)  (cytoplasm)
   Genes: TAZ1 [YPR140W]

207. MLCL (1-16:1, 2-16:1, 4-18:1):PC (1-16:1, 2-18:1) acyltransferase, mitochondrial membrane (r_2745)
   monolysocardiolipin (1-16:1, 2-16:1, 4-18:1) + phosphatidylcholine (1-16:1, 2-18:1) ⇌ 1-acylglycerophosphocholine (16:1) + cardiolipin (1-16:1, 2-16:1, 3-18:1, 4-18:1)  (cytoplasm)
   Genes: TAZ1 [YPR140W]

208. MLCL (1-18:0, 2-16:1, 4-18:1):PC (1-16:1, 2-18:1) acyltransferase, mitochondrial membrane (r_2761)
   monolysocardiolipin (1-18:0, 2-16:1, 4-18:1) + phosphatidylcholine (1-16:1, 2-18:1) ⇌ 1-acylglycerophosphocholine (16:1) + cardiolipin (1-18:0, 2-16:1, 3-18:1, 4-18:1)  (cytoplasm)
   Genes: TAZ1 [YPR140W]

209. MLCL (1-18:1, 2-16:1, 4-18:1):PC (1-16:1, 2-18:1) acyltransferase, mitochondrial membrane (r_2777)
   monolysocardiolipin (1-18:1, 2-16:1, 4-18:1) + phosphatidylcholine (1-16:1, 2-18:1) ⇌ 1-acylglycerophosphocholine (16:1) + cardiolipin (1-18:1, 2-16:1, 3-18:1, 4-18:1)  (cytoplasm)
   Genes: TAZ1 [YPR140W]

210. MLCL (1-16:1, 2-18:1, 4-18:1):PC (1-16:1, 2-18:1) acyltransferase, mitochondrial membrane (r_2809)
   monolysocardiolipin (1-16:1, 2-18:1, 4-18:1) + phosphatidylcholine (1-16:1, 2-18:1) ⇌ 1-acylglycerophosphocholine (16:1) + cardiolipin (1-16:1, 2-18:1, 3-18:1, 4-18:1)  (cytoplasm)
   Genes: TAZ1 [YPR140W]

211. lysoPC acyltransferase (1-16:1, 2-16:1), mitochondrial membrane (r_2814)
   1-acylglycerophosphocholine (16:1) + palmitoleoyl-CoA(4-) → phosphatidylcholine (1-16:1, 2-16:1) + CoA  (cytoplasm)

212. lysoPC acyltransferase (1-16:1, 2-18:1), mitochondrial membrane (r_2815)
   1-acylglycerophosphocholine (16:1) + oleoyl-CoA → phosphatidylcholine (1-16:1, 2-18:1) + CoA  (cytoplasm)

213. MLCL (1-16:1, 2-18:1, 4-18:1):PC (1-18:0, 2-18:1) acyltransferase, mitochondrial membrane (r_2810)
   monolysocardiolipin (1-16:1, 2-18:1, 4-18:1) + phosphatidylcholine (1-18:0, 2-18:1) ⇌ 1-acylglycerophosphocholine (18:0) + cardiolipin (1-16:1, 2-18:1, 3-18:1, 4-18:1)  (cytoplasm)
   Genes: TAZ1 [YPR140W]

214. MLCL (1-16:0, 2-18:1, 4-18:1):PC (1-18:0, 2-18:1) acyltransferase, mitochondrial membrane (r_2794)
   monolysocardiolipin (1-16:0, 2-18:1, 4-18:1) + phosphatidylcholine (1-18:0, 2-18:1) ⇌ 1-acylglycerophosphocholine (18:0) + cardiolipin (1-16:0, 2-18:1, 3-18:1, 4-18:1)  (cytoplasm)
   Genes: TAZ1 [YPR140W]

215. lysoPC acyltransferase (1-18:0, 2-16:1), mitochondrial membrane (r_2816)
   1-acylglycerophosphocholine (18:0) + palmitoleoyl-CoA(4-) → phosphatidylcholine (1-18:0, 2-16:1) + CoA  (cytoplasm)

216. lysoPC acyltransferase (1-18:0, 2-18:1), mitochondrial membrane (r_2817)
   1-acylglycerophosphocholine (18:0) + oleoyl-CoA → phosphatidylcholine (1-18:0, 2-18:1) + CoA  (cytoplasm)

217. CDP-diacylglycerol synthase (1-16:1, 2-16:1), mitochondrial membrane (r_2441)
   CTP + H+ + phosphatidate (1-16:1, 2-16:1) ⇌ diphosphate + CDP-diacylglycerol (1-16:1, 2-16:1)  (cytoplasm)
   Genes: CDS1 [YBR029C]

218. phosphatidylglycerolphosphate synthase (1-16:1, 2-16:1), mitochondrial membrane (r_2537)
   CDP-diacylglycerol (1-16:1, 2-16:1) + glycerol 3-phosphate → CMP + 3-(3-sn-phosphatidyl)-sn-glycerol 1-phosphate (1-16:1, 2-16:1)  (cytoplasm)
   Genes: PGS1 [YCL004W]
   Note: model.S(1588,1229) curated (PR #222)

219. PGP phosphatase (1-16:1, 2-16:1), mitochondrial membrane (r_2543)
   3-(3-sn-phosphatidyl)-sn-glycerol 1-phosphate (1-16:1, 2-16:1) + H2O → 2 H+ + phosphate + phosphatidylglycerol (1-16:1, 2-16:1)  (cytoplasm)
   Genes: GEP4 [YHR100C]
   Note: model.S(1588,1235) curated (PR #222)

220. PG phospholipase C (1-16:1, 2-16:1), mitochondrial membrane (r_3099)
   H2O + phosphatidylglycerol (1-16:1, 2-16:1) → 2 H+ + glycerol 3-phosphate + diglyceride (1-16:1, 2-16:1)  (cytoplasm)
   Genes: PGC1 [YPL206C]
   Note: model.S(1588,1773) curated (PR #222)

221. phosphatidylglycerolphosphate synthase (1-16:0, 2-18:1), mitochondrial membrane (r_2540)
   CDP-diacylglycerol (1-16:0, 2-18:1) + glycerol 3-phosphate → CMP + 3-(3-sn-phosphatidyl)-sn-glycerol 1-phosphate (1-16:0, 2-18:1)  (cytoplasm)
   Genes: PGS1 [YCL004W]
   Note: model.S(1588,1232) curated (PR #222)

222. PGP phosphatase (1-16:0, 2-18:1), mitochondrial membrane (r_2546)
   3-(3-sn-phosphatidyl)-sn-glycerol 1-phosphate (1-16:0, 2-18:1) + H2O → 2 H+ + phosphate + phosphatidylglycerol (1-16:0, 2-18:1)  (cytoplasm)
   Genes: GEP4 [YHR100C]
   Note: model.S(1588,1238) curated (PR #222)

223. CL synthase (1-16:1, 2-18:1, 3-16:0, 4-18:1), mitochondrial membrane (r_2582)
   CDP-diacylglycerol (1-16:1, 2-18:1) + phosphatidylglycerol (1-16:0, 2-18:1) → 2 H+ + CMP + cardiolipin (1-16:1, 2-18:1, 3-16:0, 4-18:1)  (cytoplasm)
   Genes: CRD1 [YDL142C]
   Note: model.S(1588,1274) curated (PR #222)

224. CDP-diacylglycerol synthase (1-18:0, 2-16:1), mitochondrial membrane (r_2442)
   CTP + H+ + phosphatidate (1-18:0, 2-16:1) ⇌ diphosphate + CDP-diacylglycerol (1-18:0, 2-16:1)  (cytoplasm)
   Genes: CDS1 [YBR029C]

225. CDP-diacylglycerol synthase (1-18:1, 2-16:1), mitochondrial membrane (r_2443)
   CTP + H+ + phosphatidate (1-18:1, 2-16:1) ⇌ diphosphate + CDP-diacylglycerol (1-18:1, 2-16:1)  (cytoplasm)
   Genes: CDS1 [YBR029C]

226. CDP-diacylglycerol synthase (1-16:0, 2-18:1), mitochondrial membrane (r_2444)
   CTP + H+ + phosphatidate (1-16:0, 2-18:1) ⇌ diphosphate + CDP-diacylglycerol (1-16:0, 2-18:1)  (cytoplasm)
   Genes: CDS1 [YBR029C]

227. CDP-diacylglycerol synthase (1-16:1, 2-18:1), mitochondrial membrane (r_2445)
   CTP + H+ + phosphatidate (1-16:1, 2-18:1) ⇌ diphosphate + CDP-diacylglycerol (1-16:1, 2-18:1)  (cytoplasm)
   Genes: CDS1 [YBR029C]

228. lysoPI acyltransferase (1-18:0, 2-16:1), ER membrane (r_2462)
   stearoyl-CoA + sn-2-acyl-1-lysophosphatidylinositol (16:1) ⇌ CoA + 1-phosphatidyl-1D-myo-inositol (1-18:0, 2-16:1)  (cytoplasm)
   Genes: CST26 [YBR042C]

229. lysoPI acyltransferase (1-18:0, 2-18:1), ER membrane (r_2463)
   stearoyl-CoA + sn-2-acyl-1-lysophosphatidylinositol (18:1) ⇌ CoA + 1-phosphatidyl-1D-myo-inositol (1-18:0, 2-18:1)  (cytoplasm)
   Genes: CST26 [YBR042C]

230. PS decarboxylase (1-16:0, 2-16:1), Golgi membrane (r_2472)
   phosphatidyl-L-serine (1-16:0, 2-16:1) → CO2 + phosphatidylethanolamine (1-16:0, 2-16:1)  (cytoplasm)
   Genes: PSD2 [YGR170W]
   Note: model.S(1640,1164) curated (PR #222)

231. PS decarboxylase (1-16:1, 2-16:1), Golgi membrane (r_2473)
   phosphatidyl-L-serine (1-16:1, 2-16:1) → CO2 + phosphatidylethanolamine (1-16:1, 2-16:1)  (cytoplasm)
   Genes: PSD2 [YGR170W]
   Note: model.S(1640,1165) curated (PR #222)

232. PS decarboxylase (1-18:0, 2-16:1), Golgi membrane (r_2474)
   phosphatidyl-L-serine (1-18:0, 2-16:1) → CO2 + phosphatidylethanolamine (1-18:0, 2-16:1)  (cytoplasm)
   Genes: PSD2 [YGR170W]
   Note: model.S(1640,1166) curated (PR #222)

233. PS decarboxylase (1-18:1, 2-16:1), Golgi membrane (r_2475)
   phosphatidyl-L-serine (1-18:1, 2-16:1) → CO2 + phosphatidylethanolamine (1-18:1, 2-16:1)  (cytoplasm)
   Genes: PSD2 [YGR170W]
   Note: model.S(1640,1167) curated (PR #222)

234. PS decarboxylase (1-16:0, 2-18:1), Golgi membrane (r_2476)
   phosphatidyl-L-serine (1-16:0, 2-18:1) → CO2 + phosphatidylethanolamine (1-16:0, 2-18:1)  (cytoplasm)
   Genes: PSD2 [YGR170W]
   Note: model.S(1640,1168) curated (PR #222)

235. PS decarboxylase (1-16:1, 2-18:1), Golgi membrane (r_2477)
   phosphatidyl-L-serine (1-16:1, 2-18:1) → CO2 + phosphatidylethanolamine (1-16:1, 2-18:1)  (cytoplasm)
   Genes: PSD2 [YGR170W]
   Note: model.S(1640,1169) curated (PR #222)

236. PS decarboxylase (1-18:0, 2-18:1), Golgi membrane (r_2478)
   phosphatidyl-L-serine (1-18:0, 2-18:1) → CO2 + phosphatidylethanolamine (1-18:0, 2-18:1)  (cytoplasm)
   Genes: PSD2 [YGR170W]
   Note: model.S(1640,1170) curated (PR #222)

237. PS decarboxylase (1-18:1, 2-18:1), Golgi membrane (r_2479)
   phosphatidyl-L-serine (1-18:1, 2-18:1) → CO2 + phosphatidylethanolamine (1-18:1, 2-18:1)  (cytoplasm)
   Genes: PSD2 [YGR170W]
   Note: model.S(1640,1171) curated (PR #222)

238. PS decarboxylase (1-16:0, 2-16:1), vacuolar membrane (r_2480)
   phosphatidyl-L-serine (1-16:0, 2-16:1) → CO2 + phosphatidylethanolamine (1-16:0, 2-16:1)  (cytoplasm)
   Genes: PSD2 [YGR170W]
   Note: model.S(1658,1172) curated (PR #222)

239. PS decarboxylase (1-16:1, 2-16:1), vacuolar membrane (r_2481)
   phosphatidyl-L-serine (1-16:1, 2-16:1) → CO2 + phosphatidylethanolamine (1-16:1, 2-16:1)  (cytoplasm)
   Genes: PSD2 [YGR170W]
   Note: model.S(1658,1173) curated (PR #222)

240. PS decarboxylase (1-18:0, 2-16:1), vacuolar membrane (r_2482)
   phosphatidyl-L-serine (1-18:0, 2-16:1) → CO2 + phosphatidylethanolamine (1-18:0, 2-16:1)  (cytoplasm)
   Genes: PSD2 [YGR170W]
   Note: model.S(1658,1174) curated (PR #222)

241. PS decarboxylase (1-18:1, 2-16:1), vacuolar membrane (r_2483)
   phosphatidyl-L-serine (1-18:1, 2-16:1) → CO2 + phosphatidylethanolamine (1-18:1, 2-16:1)  (cytoplasm)
   Genes: PSD2 [YGR170W]
   Note: model.S(1658,1175) curated (PR #222)

242. PS decarboxylase (1-16:0, 2-18:1), vacuolar membrane (r_2484)
   phosphatidyl-L-serine (1-16:0, 2-18:1) → CO2 + phosphatidylethanolamine (1-16:0, 2-18:1)  (cytoplasm)
   Genes: PSD2 [YGR170W]
   Note: model.S(1658,1176) curated (PR #222)

243. PS decarboxylase (1-16:1, 2-18:1), vacuolar membrane (r_2485)
   phosphatidyl-L-serine (1-16:1, 2-18:1) → CO2 + phosphatidylethanolamine (1-16:1, 2-18:1)  (cytoplasm)
   Genes: PSD2 [YGR170W]
   Note: model.S(1658,1177) curated (PR #222)

244. PS decarboxylase (1-18:0, 2-18:1), vacuolar membrane (r_2486)
   phosphatidyl-L-serine (1-18:0, 2-18:1) → CO2 + phosphatidylethanolamine (1-18:0, 2-18:1)  (cytoplasm)
   Genes: PSD2 [YGR170W]
   Note: model.S(1658,1178) curated (PR #222)

245. PS decarboxylase (1-18:1, 2-18:1), vacuolar membrane (r_2487)
   phosphatidyl-L-serine (1-18:1, 2-18:1) → CO2 + phosphatidylethanolamine (1-18:1, 2-18:1)  (cytoplasm)
   Genes: PSD2 [YGR170W]
   Note: model.S(1658,1179) curated (PR #222)

246. PE methyltransferase (1-16:1, 2-16:1), ER membrane (r_2489)
   S-adenosyl-L-methionine + phosphatidylethanolamine (1-16:1, 2-16:1) → H+ + S-adenosyl-L-homocysteine + phosphatidyl-N-methylethanolamine (1-16:1, 2-16:1)  (cytoplasm)
   Genes: CHO2 [YGR157W] or OPI3 [YJR073C]

247. phosphatidyl-N-methylethanolamine methyltransferase (1-16:1, 2-16:1), ER membrane (r_2497)
   S-adenosyl-L-methionine + phosphatidyl-N-methylethanolamine (1-16:1, 2-16:1) → H+ + S-adenosyl-L-homocysteine + phosphatidyl-N,N-dimethylethanolamine (1-16:1, 2-16:1)  (cytoplasm)
   Genes: OPI3 [YJR073C]

248. phosphatidyl-N,N-dimethylethanolamine methyltransferase (1-16:1, 2-16:1), ER membrane (r_2505)
   S-adenosyl-L-methionine + phosphatidyl-N,N-dimethylethanolamine (1-16:1, 2-16:1) → H+ + S-adenosyl-L-homocysteine + phosphatidylcholine (1-16:1, 2-16:1)  (cytoplasm)
   Genes: OPI3 [YJR073C]

249. PC phospholipase B (1-16:1, 2-16:1), ER membrane (r_3023)
   H2O + phosphatidylcholine (1-16:1, 2-16:1) → H+ + palmitoleate + 1-acylglycerophosphocholine (16:1)  (cytoplasm)
   Genes: NTE1 [YML059C]

250. LPC phospholipase B (16:1), ER membrane (r_3031)
   H2O + 1-acylglycerophosphocholine (16:1) → H+ + palmitoleate + sn-glycero-3-phosphocholine  (cytoplasm)
   Genes: NTE1 [YML059C]

251. PE methyltransferase (1-18:0, 2-16:1), ER membrane (r_2490)
   S-adenosyl-L-methionine + phosphatidylethanolamine (1-18:0, 2-16:1) → H+ + S-adenosyl-L-homocysteine + phosphatidyl-N-methylethanolamine (1-18:0, 2-16:1)  (cytoplasm)
   Genes: CHO2 [YGR157W] or OPI3 [YJR073C]

252. phosphatidyl-N-methylethanolamine methyltransferase (1-18:0, 2-16:1), ER membrane (r_2498)
   S-adenosyl-L-methionine + phosphatidyl-N-methylethanolamine (1-18:0, 2-16:1) → H+ + S-adenosyl-L-homocysteine + phosphatidyl-N,N-dimethylethanolamine (1-18:0, 2-16:1)  (cytoplasm)
   Genes: OPI3 [YJR073C]

253. phosphatidyl-N,N-dimethylethanolamine methyltransferase (1-18:0, 2-16:1), ER membrane (r_2506)
   S-adenosyl-L-methionine + phosphatidyl-N,N-dimethylethanolamine (1-18:0, 2-16:1) → H+ + S-adenosyl-L-homocysteine + phosphatidylcholine (1-18:0, 2-16:1)  (cytoplasm)
   Genes: OPI3 [YJR073C]

254. PC phospholipase B (1-18:0, 2-16:1), ER membrane (r_3024)
   H2O + phosphatidylcholine (1-18:0, 2-16:1) → H+ + palmitoleate + 1-acylglycerophosphocholine (18:0)  (cytoplasm)
   Genes: NTE1 [YML059C]

255. LPC phospholipase B (18:0), ER membrane (r_3032)
   H2O + 1-acylglycerophosphocholine (18:0) → H+ + stearate + sn-glycero-3-phosphocholine  (cytoplasm)
   Genes: NTE1 [YML059C]

256. PE methyltransferase (1-18:1, 2-16:1), ER membrane (r_2491)
   S-adenosyl-L-methionine + phosphatidylethanolamine (1-18:1, 2-16:1) → H+ + S-adenosyl-L-homocysteine + phosphatidyl-N-methylethanolamine (1-18:1, 2-16:1)  (cytoplasm)
   Genes: CHO2 [YGR157W] or OPI3 [YJR073C]

257. phosphatidyl-N-methylethanolamine methyltransferase (1-18:1, 2-16:1), ER membrane (r_2499)
   S-adenosyl-L-methionine + phosphatidyl-N-methylethanolamine (1-18:1, 2-16:1) → H+ + S-adenosyl-L-homocysteine + phosphatidyl-N,N-dimethylethanolamine (1-18:1, 2-16:1)  (cytoplasm)
   Genes: OPI3 [YJR073C]

258. phosphatidyl-N,N-dimethylethanolamine methyltransferase (1-18:1, 2-16:1), ER membrane (r_2507)
   S-adenosyl-L-methionine + phosphatidyl-N,N-dimethylethanolamine (1-18:1, 2-16:1) → H+ + S-adenosyl-L-homocysteine + phosphatidylcholine (1-18:1, 2-16:1)  (cytoplasm)
   Genes: OPI3 [YJR073C]

259. PC phospholipase B (1-18:1, 2-16:1), ER membrane (r_3025)
   H2O + phosphatidylcholine (1-18:1, 2-16:1) → H+ + palmitoleate + 1-acylglycerophosphocholine (18:1)  (cytoplasm)
   Genes: NTE1 [YML059C]

260. LPC phospholipase B (18:1), ER membrane (r_3033)
   H2O + 1-acylglycerophosphocholine (18:1) → H+ + oleate + sn-glycero-3-phosphocholine  (cytoplasm)
   Genes: NTE1 [YML059C]

261. PE methyltransferase (1-16:0, 2-18:1), ER membrane (r_2492)
   S-adenosyl-L-methionine + phosphatidylethanolamine (1-16:0, 2-18:1) → H+ + S-adenosyl-L-homocysteine + phosphatidyl-N-methylethanolamine (1-16:0, 2-18:1)  (cytoplasm)
   Genes: CHO2 [YGR157W] or OPI3 [YJR073C]

262. phosphatidyl-N-methylethanolamine methyltransferase (1-16:0, 2-18:1), ER membrane (r_2500)
   S-adenosyl-L-methionine + phosphatidyl-N-methylethanolamine (1-16:0, 2-18:1) → H+ + S-adenosyl-L-homocysteine + phosphatidyl-N,N-dimethylethanolamine (1-16:0, 2-18:1)  (cytoplasm)
   Genes: OPI3 [YJR073C]

263. phosphatidyl-N,N-dimethylethanolamine methyltransferase (1-16:0, 2-18:1), ER membrane (r_2508)
   S-adenosyl-L-methionine + phosphatidyl-N,N-dimethylethanolamine (1-16:0, 2-18:1) → H+ + S-adenosyl-L-homocysteine + phosphatidylcholine (1-16:0, 2-18:1)  (cytoplasm)
   Genes: OPI3 [YJR073C]

264. PC phospholipase B (1-16:0, 2-18:1), ER membrane (r_3026)
   H2O + phosphatidylcholine (1-16:0, 2-18:1) → H+ + oleate + 1-acylglycerophosphocholine (16:0)  (cytoplasm)
   Genes: NTE1 [YML059C]

265. LPC phospholipase B (16:0), ER membrane (r_3030)
   H2O + 1-acylglycerophosphocholine (16:0) → H+ + palmitate + sn-glycero-3-phosphocholine  (cytoplasm)
   Genes: NTE1 [YML059C]

266. PE methyltransferase (1-16:1, 2-18:1), ER membrane (r_2493)
   S-adenosyl-L-methionine + phosphatidylethanolamine (1-16:1, 2-18:1) → H+ + S-adenosyl-L-homocysteine + phosphatidyl-N-methylethanolamine (1-16:1, 2-18:1)  (cytoplasm)
   Genes: CHO2 [YGR157W] or OPI3 [YJR073C]

267. phosphatidyl-N-methylethanolamine methyltransferase (1-16:1, 2-18:1), ER membrane (r_2501)
   S-adenosyl-L-methionine + phosphatidyl-N-methylethanolamine (1-16:1, 2-18:1) → H+ + S-adenosyl-L-homocysteine + phosphatidyl-N,N-dimethylethanolamine (1-16:1, 2-18:1)  (cytoplasm)
   Genes: OPI3 [YJR073C]

268. phosphatidyl-N,N-dimethylethanolamine methyltransferase (1-16:1, 2-18:1), ER membrane (r_2509)
   S-adenosyl-L-methionine + phosphatidyl-N,N-dimethylethanolamine (1-16:1, 2-18:1) → H+ + S-adenosyl-L-homocysteine + phosphatidylcholine (1-16:1, 2-18:1)  (cytoplasm)
   Genes: OPI3 [YJR073C]

269. PC phospholipase B (1-16:1, 2-18:1), ER membrane (r_3027)
   H2O + phosphatidylcholine (1-16:1, 2-18:1) → H+ + oleate + 1-acylglycerophosphocholine (16:1)  (cytoplasm)
   Genes: NTE1 [YML059C]

270. PE methyltransferase (1-18:0, 2-18:1), ER membrane (r_2494)
   S-adenosyl-L-methionine + phosphatidylethanolamine (1-18:0, 2-18:1) → H+ + S-adenosyl-L-homocysteine + phosphatidyl-N-methylethanolamine (1-18:0, 2-18:1)  (cytoplasm)
   Genes: CHO2 [YGR157W] or OPI3 [YJR073C]

271. phosphatidyl-N-methylethanolamine methyltransferase (1-18:0, 2-18:1), ER membrane (r_2502)
   S-adenosyl-L-methionine + phosphatidyl-N-methylethanolamine (1-18:0, 2-18:1) → H+ + S-adenosyl-L-homocysteine + phosphatidyl-N,N-dimethylethanolamine (1-18:0, 2-18:1)  (cytoplasm)
   Genes: OPI3 [YJR073C]

272. phosphatidyl-N,N-dimethylethanolamine methyltransferase (1-18:0, 2-18:1), ER membrane (r_2510)
   S-adenosyl-L-methionine + phosphatidyl-N,N-dimethylethanolamine (1-18:0, 2-18:1) → H+ + S-adenosyl-L-homocysteine + phosphatidylcholine (1-18:0, 2-18:1)  (cytoplasm)
   Genes: OPI3 [YJR073C]

273. PC phospholipase B (1-18:0, 2-18:1), ER membrane (r_3028)
   H2O + phosphatidylcholine (1-18:0, 2-18:1) → H+ + oleate + 1-acylglycerophosphocholine (18:0)  (cytoplasm)
   Genes: NTE1 [YML059C]

274. PE methyltransferase (1-18:1, 2-18:1), ER membrane (r_2495)
   S-adenosyl-L-methionine + phosphatidylethanolamine (1-18:1, 2-18:1) → H+ + S-adenosyl-L-homocysteine + phosphatidyl-N-methylethanolamine (1-18:1, 2-18:1)  (cytoplasm)
   Genes: CHO2 [YGR157W] or OPI3 [YJR073C]

275. phosphatidyl-N-methylethanolamine methyltransferase (1-18:1, 2-18:1), ER membrane (r_2503)
   S-adenosyl-L-methionine + phosphatidyl-N-methylethanolamine (1-18:1, 2-18:1) → H+ + S-adenosyl-L-homocysteine + phosphatidyl-N,N-dimethylethanolamine (1-18:1, 2-18:1)  (cytoplasm)
   Genes: OPI3 [YJR073C]

276. phosphatidyl-N,N-dimethylethanolamine methyltransferase (1-18:1, 2-18:1), ER membrane (r_2511)
   S-adenosyl-L-methionine + phosphatidyl-N,N-dimethylethanolamine (1-18:1, 2-18:1) → H+ + S-adenosyl-L-homocysteine + phosphatidylcholine (1-18:1, 2-18:1)  (cytoplasm)
   Genes: OPI3 [YJR073C]

277. PC phospholipase B (1-18:1, 2-18:1), ER membrane (r_3029)
   H2O + phosphatidylcholine (1-18:1, 2-18:1) → H+ + oleate + 1-acylglycerophosphocholine (18:1)  (cytoplasm)
   Genes: NTE1 [YML059C]

278. DAG kinase (1-16:0, 2-16:1), ER membrane (r_2512)
   H+ + diglyceride (1-16:0, 2-16:1) + CTP → phosphatidate (1-16:0, 2-16:1) + CDP  (cytoplasm)
   Genes: DGK1 [YOR311C]
   Note: model.S(1281,1204) curated (PR #222)

279. CDP-diacylglycerol synthase (1-16:0, 2-16:1), ER membrane (r_2432)
   H+ + phosphatidate (1-16:0, 2-16:1) + CTP ⇌ diphosphate + CDP-diacylglycerol (1-16:0, 2-16:1)  (cytoplasm)
   Genes: CDS1 [YBR029C]

280. PS synthase (1-16:0, 2-16:1), ER membrane (r_2446)
   CDP-diacylglycerol (1-16:0, 2-16:1) + L-serine → 2 H+ + CMP + phosphatidyl-L-serine (1-16:0, 2-16:1)  (cytoplasm)
   Genes: CHO1 [YER026C]
   Note: model.S(1281,1138) curated (PR #222)

281. DAG kinase (1-16:1, 2-16:1), ER membrane (r_2513)
   H+ + diglyceride (1-16:1, 2-16:1) + CTP → phosphatidate (1-16:1, 2-16:1) + CDP  (cytoplasm)
   Genes: DGK1 [YOR311C]
   Note: model.S(1281,1205) curated (PR #222)

282. CDP-diacylglycerol synthase (1-16:1, 2-16:1), ER membrane (r_2433)
   H+ + phosphatidate (1-16:1, 2-16:1) + CTP ⇌ diphosphate + CDP-diacylglycerol (1-16:1, 2-16:1)  (cytoplasm)
   Genes: CDS1 [YBR029C]

283. PS synthase (1-16:1, 2-16:1), ER membrane (r_2447)
   CDP-diacylglycerol (1-16:1, 2-16:1) + L-serine → 2 H+ + CMP + phosphatidyl-L-serine (1-16:1, 2-16:1)  (cytoplasm)
   Genes: CHO1 [YER026C]
   Note: model.S(1281,1139) curated (PR #222)

284. DAG kinase (1-18:0, 2-16:1), ER membrane (r_2514)
   H+ + diglyceride (1-18:0, 2-16:1) + CTP → phosphatidate (1-18:0, 2-16:1) + CDP  (cytoplasm)
   Genes: DGK1 [YOR311C]
   Note: model.S(1281,1206) curated (PR #222)

285. CDP-diacylglycerol synthase (1-18:0, 2-16:1), ER membrane (r_2434)
   H+ + phosphatidate (1-18:0, 2-16:1) + CTP ⇌ diphosphate + CDP-diacylglycerol (1-18:0, 2-16:1)  (cytoplasm)
   Genes: CDS1 [YBR029C]

286. PS synthase (1-18:0, 2-16:1), ER membrane (r_2448)
   CDP-diacylglycerol (1-18:0, 2-16:1) + L-serine → 2 H+ + CMP + phosphatidyl-L-serine (1-18:0, 2-16:1)  (cytoplasm)
   Genes: CHO1 [YER026C]
   Note: model.S(1281,1140) curated (PR #222)

287. DAG kinase (1-18:1, 2-16:1), ER membrane (r_2515)
   H+ + diglyceride (1-18:1, 2-16:1) + CTP → phosphatidate (1-18:1, 2-16:1) + CDP  (cytoplasm)
   Genes: DGK1 [YOR311C]
   Note: model.S(1281,1207) curated (PR #222)

288. CDP-diacylglycerol synthase (1-18:1, 2-16:1), ER membrane (r_2435)
   H+ + phosphatidate (1-18:1, 2-16:1) + CTP ⇌ diphosphate + CDP-diacylglycerol (1-18:1, 2-16:1)  (cytoplasm)
   Genes: CDS1 [YBR029C]

289. PS synthase (1-18:1, 2-16:1), ER membrane (r_2449)
   CDP-diacylglycerol (1-18:1, 2-16:1) + L-serine → 2 H+ + CMP + phosphatidyl-L-serine (1-18:1, 2-16:1)  (cytoplasm)
   Genes: CHO1 [YER026C]
   Note: model.S(1281,1141) curated (PR #222)

290. DAG kinase (1-16:0, 2-18:1), ER membrane (r_2516)
   H+ + diglyceride (1-16:0, 2-18:1) + CTP → phosphatidate (1-16:0, 2-18:1) + CDP  (cytoplasm)
   Genes: DGK1 [YOR311C]
   Note: model.S(1281,1208) curated (PR #222)

291. CDP-diacylglycerol synthase (1-16:0, 2-18:1), ER membrane (r_2436)
   H+ + phosphatidate (1-16:0, 2-18:1) + CTP ⇌ diphosphate + CDP-diacylglycerol (1-16:0, 2-18:1)  (cytoplasm)
   Genes: CDS1 [YBR029C]

292. PS synthase (1-16:0, 2-18:1), ER membrane (r_2450)
   CDP-diacylglycerol (1-16:0, 2-18:1) + L-serine → 2 H+ + CMP + phosphatidyl-L-serine (1-16:0, 2-18:1)  (cytoplasm)
   Genes: CHO1 [YER026C]
   Note: model.S(1281,1142) curated (PR #222)

293. DAG kinase (1-16:1, 2-18:1), ER membrane (r_2517)
   H+ + diglyceride (1-16:1, 2-18:1) + CTP → phosphatidate (1-16:1, 2-18:1) + CDP  (cytoplasm)
   Genes: DGK1 [YOR311C]
   Note: model.S(1281,1209) curated (PR #222)

294. CDP-diacylglycerol synthase (1-16:1, 2-18:1), ER membrane (r_2437)
   H+ + phosphatidate (1-16:1, 2-18:1) + CTP ⇌ diphosphate + CDP-diacylglycerol (1-16:1, 2-18:1)  (cytoplasm)
   Genes: CDS1 [YBR029C]

295. PS synthase (1-16:1, 2-18:1), ER membrane (r_2451)
   CDP-diacylglycerol (1-16:1, 2-18:1) + L-serine → 2 H+ + CMP + phosphatidyl-L-serine (1-16:1, 2-18:1)  (cytoplasm)
   Genes: CHO1 [YER026C]
   Note: model.S(1281,1143) curated (PR #222)

296. DAG kinase (1-18:0, 2-18:1), ER membrane (r_2518)
   H+ + diglyceride (1-18:0, 2-18:1) + CTP → phosphatidate (1-18:0, 2-18:1) + CDP  (cytoplasm)
   Genes: DGK1 [YOR311C]
   Note: model.S(1281,1210) curated (PR #222)

297. CDP-diacylglycerol synthase (1-18:0, 2-18:1), ER membrane (r_2438)
   H+ + phosphatidate (1-18:0, 2-18:1) + CTP ⇌ diphosphate + CDP-diacylglycerol (1-18:0, 2-18:1)  (cytoplasm)
   Genes: CDS1 [YBR029C]

298. PS synthase (1-18:0, 2-18:1), ER membrane (r_2452)
   CDP-diacylglycerol (1-18:0, 2-18:1) + L-serine → 2 H+ + CMP + phosphatidyl-L-serine (1-18:0, 2-18:1)  (cytoplasm)
   Genes: CHO1 [YER026C]
   Note: model.S(1281,1144) curated (PR #222)

299. DAG kinase (1-18:1, 2-18:1), ER membrane (r_2519)
   H+ + diglyceride (1-18:1, 2-18:1) + CTP → phosphatidate (1-18:1, 2-18:1) + CDP  (cytoplasm)
   Genes: DGK1 [YOR311C]
   Note: model.S(1281,1211) curated (PR #222)

300. CDP-diacylglycerol synthase (1-18:1, 2-18:1), ER membrane (r_2439)
   H+ + phosphatidate (1-18:1, 2-18:1) + CTP ⇌ diphosphate + CDP-diacylglycerol (1-18:1, 2-18:1)  (cytoplasm)
   Genes: CDS1 [YBR029C]

301. PS synthase (1-18:1, 2-18:1), ER membrane (r_2453)
   CDP-diacylglycerol (1-18:1, 2-18:1) + L-serine → 2 H+ + CMP + phosphatidyl-L-serine (1-18:1, 2-18:1)  (cytoplasm)
   Genes: CHO1 [YER026C]
   Note: model.S(1281,1145) curated (PR #222)

302. ethanolaminephosphotransferase (1-16:0, 2-16:1), ER membrane (r_2520)
   diglyceride (1-16:0, 2-16:1) + CDP-ethanolamine → H+ + CMP + phosphatidylethanolamine (1-16:0, 2-16:1)  (cytoplasm)
   Genes: EPT1 [YHR123W]

303. PE methyltransferase (1-16:0, 2-16:1), ER membrane (r_2488)
   phosphatidylethanolamine (1-16:0, 2-16:1) + S-adenosyl-L-methionine → H+ + S-adenosyl-L-homocysteine + phosphatidyl-N-methylethanolamine (1-16:0, 2-16:1)  (cytoplasm)
   Genes: CHO2 [YGR157W] or OPI3 [YJR073C]

304. phosphatidyl-N-methylethanolamine methyltransferase (1-16:0, 2-16:1), ER membrane (r_2496)
   S-adenosyl-L-methionine + phosphatidyl-N-methylethanolamine (1-16:0, 2-16:1) → H+ + S-adenosyl-L-homocysteine + phosphatidyl-N,N-dimethylethanolamine (1-16:0, 2-16:1)  (cytoplasm)
   Genes: OPI3 [YJR073C]

305. phosphatidyl-N,N-dimethylethanolamine methyltransferase (1-16:0, 2-16:1), ER membrane (r_2504)
   S-adenosyl-L-methionine + phosphatidyl-N,N-dimethylethanolamine (1-16:0, 2-16:1) → H+ + S-adenosyl-L-homocysteine + phosphatidylcholine (1-16:0, 2-16:1)  (cytoplasm)
   Genes: OPI3 [YJR073C]

306. PC phospholipase B (1-16:0, 2-16:1), ER membrane (r_3022)
   H2O + phosphatidylcholine (1-16:0, 2-16:1) → H+ + palmitoleate + 1-acylglycerophosphocholine (16:0)  (cytoplasm)
   Genes: NTE1 [YML059C]

307. PGP phosphatase (1-16:0, 2-16:1), mitochondrial membrane (r_2542)
   3-(3-sn-phosphatidyl)-sn-glycerol 1-phosphate (1-16:0, 2-16:1) + H2O → 2 H+ + phosphatidylglycerol (1-16:0, 2-16:1) + phosphate  (cytoplasm)
   Genes: GEP4 [YHR100C]
   Note: model.S(1588,1234) curated (PR #222)

308. PGP phosphatase (1-18:0, 2-16:1), mitochondrial membrane (r_2544)
   3-(3-sn-phosphatidyl)-sn-glycerol 1-phosphate (1-18:0, 2-16:1) + H2O → 2 H+ + phosphate + phosphatidylglycerol (1-18:0, 2-16:1)  (cytoplasm)
   Genes: GEP4 [YHR100C]
   Note: model.S(1588,1236) curated (PR #222)

309. PGP phosphatase (1-18:1, 2-16:1), mitochondrial membrane (r_2545)
   3-(3-sn-phosphatidyl)-sn-glycerol 1-phosphate (1-18:1, 2-16:1) + H2O → 2 H+ + phosphate + phosphatidylglycerol (1-18:1, 2-16:1)  (cytoplasm)
   Genes: GEP4 [YHR100C]
   Note: model.S(1588,1237) curated (PR #222)

310. PGP phosphatase (1-16:1, 2-18:1), mitochondrial membrane (r_2547)
   3-(3-sn-phosphatidyl)-sn-glycerol 1-phosphate (1-16:1, 2-18:1) + H2O → 2 H+ + phosphate + phosphatidylglycerol (1-16:1, 2-18:1)  (cytoplasm)
   Genes: GEP4 [YHR100C]
   Note: model.S(1588,1239) curated (PR #222)

311. PI phospholipase B (1-16:1, 2-16:1), cell envelope (r_3071)
   1-phosphatidyl-1D-myo-inositol (1-16:1, 2-16:1) + H2O → H+ + palmitoleate + 1-acylglycerophosphoinositol (16:1)  (cytoplasm)
   Genes: PLB3 [YOL011W]

312. PI phospholipase B (1-18:1, 2-18:1), cell envelope (r_3077)
   1-phosphatidyl-1D-myo-inositol (1-18:1, 2-18:1) + H2O → H+ + oleate + 1-acylglycerophosphoinositol (18:1)  (cytoplasm)
   Genes: PLB3 [YOL011W]

313. PC phospholipase D (1-16:0, 2-16:1), cell envelope (r_3104)
   H+ + phosphatidylcholine (1-16:0, 2-16:1) + H2O → choline + phosphatidate (1-16:0, 2-16:1)  (cytoplasm)
   Genes: SPO14 [YKR031C]
   Note: model.S(600,1778) curated (PR #222)

314. PC phospholipase D (1-16:1, 2-16:1), cell envelope (r_3105)
   H+ + H2O + phosphatidylcholine (1-16:1, 2-16:1) → choline + phosphatidate (1-16:1, 2-16:1)  (cytoplasm)
   Genes: SPO14 [YKR031C]
   Note: model.S(600,1779) curated (PR #222)

315. PC phospholipase D (1-18:0, 2-16:1), cell envelope (r_3106)
   H+ + H2O + phosphatidylcholine (1-18:0, 2-16:1) → choline + phosphatidate (1-18:0, 2-16:1)  (cytoplasm)
   Genes: SPO14 [YKR031C]
   Note: model.S(600,1780) curated (PR #222)

316. PC phospholipase D (1-18:1, 2-16:1), cell envelope (r_3107)
   H+ + H2O + phosphatidylcholine (1-18:1, 2-16:1) → choline + phosphatidate (1-18:1, 2-16:1)  (cytoplasm)
   Genes: SPO14 [YKR031C]
   Note: model.S(600,1781) curated (PR #222)

317. PC phospholipase D (1-16:0, 2-18:1), cell envelope (r_3108)
   H+ + H2O + phosphatidylcholine (1-16:0, 2-18:1) → choline + phosphatidate (1-16:0, 2-18:1)  (cytoplasm)
   Genes: SPO14 [YKR031C]
   Note: model.S(600,1782) curated (PR #222)

318. PC phospholipase D (1-16:1, 2-18:1), cell envelope (r_3109)
   H+ + H2O + phosphatidylcholine (1-16:1, 2-18:1) → choline + phosphatidate (1-16:1, 2-18:1)  (cytoplasm)
   Genes: SPO14 [YKR031C]
   Note: model.S(600,1783) curated (PR #222)

319. PC phospholipase D (1-18:0, 2-18:1), cell envelope (r_3110)
   H+ + H2O + phosphatidylcholine (1-18:0, 2-18:1) → choline + phosphatidate (1-18:0, 2-18:1)  (cytoplasm)
   Genes: SPO14 [YKR031C]
   Note: model.S(600,1784) curated (PR #222)

320. PC phospholipase D (1-18:1, 2-18:1), cell envelope (r_3111)
   H+ + H2O + phosphatidylcholine (1-18:1, 2-18:1) → choline + phosphatidate (1-18:1, 2-18:1)  (cytoplasm)
   Genes: SPO14 [YKR031C]
   Note: model.S(600,1785) curated (PR #222)